Mus musculus (SchroederLabWSU/ecMMU1868-TPS): C5-branched dibasic acid metabolism
Organism: Mus musculus
12 reactions and 3 genes.

1. L-Citramalyl-CoA hydro-lyase, mitochondrial (CITMCOAHm), EC 4.2.1.56
   H2O [mitochondrion] + Itaconyl Coenzyme A [mitochondrion] + 0.912804 prot_standard [cytoplasm] => (3S)-Citramalyl Coenzyme A [mitochondrion]
   MetaNetX MNXR96732

2. L-Citramalyl-CoA hydro-lyase, mitochondrial (reversible) (CITMCOAHm_REV), EC 4.2.1.56
   (3S)-Citramalyl Coenzyme A [mitochondrion] + 0.912804 prot_standard [cytoplasm] => H2O [mitochondrion] + Itaconyl Coenzyme A [mitochondrion]
   MetaNetX MNXR96732

3. Itaconate--CoA ligase (GDP-forming), mitochondrial (reversible) (ITCOAL1m_REV), EC 6.2.1.4
   GDP [mitochondrion] + Itaconyl Coenzyme A [mitochondrion] + Orthophosphate [mitochondrion] + 0.242562 prot_C6EQH3 [cytoplasm] + 0.195834 prot_Q9WUM5 [cytoplasm] => CoA [mitochondrion] + GTP [mitochondrion] + Itaconic Acid [mitochondrion]
   Genes: Suclg1 and Suclg2
   KEGG R02405; MetaNetX MNXR100883

4. Itaconate--CoA ligase (GDP-forming), mitochondrial (ITCOAL1m), EC 6.2.1.4
   CoA [mitochondrion] + GTP [mitochondrion] + Itaconic Acid [mitochondrion] + 0.127094 prot_C6EQH3 [cytoplasm] + 0.10261 prot_Q9WUM5 [cytoplasm] => GDP [mitochondrion] + Itaconyl Coenzyme A [mitochondrion] + Orthophosphate [mitochondrion]
   Genes: Suclg1 and Suclg2
   KEGG R02405; MetaNetX MNXR100883

5. Mesaconate--CoA ligase (GDP-forming) (reversible) (MECOAS1m_REV)
   GDP [mitochondrion] + Mesaconyl Coenzyme A [mitochondrion] + Orthophosphate [mitochondrion] + 0.242562 prot_C6EQH3 [cytoplasm] + 0.195834 prot_Q9WUM5 [cytoplasm] => CoA [mitochondrion] + GTP [mitochondrion] + Mesaconate [mitochondrion]
   Genes: Suclg1 and Suclg2
   MetaNetX MNXR101453

6. Mesaconate--CoA ligase (GDP-forming) (MECOAS1m)
   CoA [mitochondrion] + GTP [mitochondrion] + Mesaconate [mitochondrion] + 0.00349754 prot_C6EQH3 [cytoplasm] + 0.00282376 prot_Q9WUM5 [cytoplasm] => GDP [mitochondrion] + Mesaconyl Coenzyme A [mitochondrion] + Orthophosphate [mitochondrion]
   Genes: Suclg1 and Suclg2
   MetaNetX MNXR101453

7. Mesaconyl-CoA pyruvate-lyase (MESCOALm)
   H2O [mitochondrion] + Mesaconyl Coenzyme A [mitochondrion] + 0.912804 prot_standard [cytoplasm] => Acetyl Coenzyme A [mitochondrion] + Pyruvate [mitochondrion]
   MetaNetX MNXR101469

8. Methylglutaconase, mitochondrial (reversible) (MGACONm_REV)
   H2O [mitochondrion] + Mesaconyl Coenzyme A [mitochondrion] + 0.912804 prot_standard [cytoplasm] => (3S)-Citramalyl Coenzyme A [mitochondrion]
   MetaNetX MNXR101512

9. L-Citramalyl-CoA pyruvate-lyase (CITMCOALm), EC 4.1.3.25
   (3S)-Citramalyl Coenzyme A [mitochondrion] + 0.912804 prot_standard [cytoplasm] => Acetyl Coenzyme A [mitochondrion] + Pyruvate [mitochondrion]
   MetaNetX MNXR96733

10. Methylglutaconase, mitochondrial (MGACONm)
   (3S)-Citramalyl Coenzyme A [mitochondrion] + 0.912804 prot_standard [cytoplasm] => H2O [mitochondrion] + Mesaconyl Coenzyme A [mitochondrion]
   MetaNetX MNXR101512

11. Mesaconate--CoA ligase (ADP-forming), mitochondrial (MECOALm)
   ATP [mitochondrion] + CoA [mitochondrion] + Mesaconate [mitochondrion] + 0.0105268 prot_Q9CTE2 [cytoplasm] + 0.0358681 prot_Q9WUM5 [cytoplasm] => ADP [mitochondrion] + Mesaconyl Coenzyme A [mitochondrion] + Orthophosphate [mitochondrion]
   Genes: Suclg1 and Sucla2
   MetaNetX MNXR101452

12. Itaconate  CoA ligase  ADP forming   mitochondrial (ITCOALm), EC 6.2.1.5
   ATP [mitochondrion] + CoA [mitochondrion] + Itaconic Acid [mitochondrion] + 0.0105268 prot_Q9CTE2 [cytoplasm] + 0.0358681 prot_Q9WUM5 [cytoplasm] => ADP [mitochondrion] + Itaconyl Coenzyme A [mitochondrion] + Orthophosphate [mitochondrion]
   Genes: Suclg1 and Sucla2
   KEGG R02404; MetaNetX MNXR100884